Protein export - Bradyrhizobium japonicum USDA 6
KEGG pathway bju03060
Organism: Bradyrhizobium japonicum USDA 6 (Prokaryotes > Bacteria > Alphaproteobacteria > Bradyrhizobium)
Genes are placed on KEGG's reference pathway by orthology. The organism may not use every step.
Only part of this genome's gene assignments is listed here.
Class: Genetic Information Processing > Folding, sorting and degradation

Genes
  secA (BJ6T_02150): preprotein translocase subunit SecA [K03070; EC 7.4.2.8]
  secB (BJ6T_06090): preprotein translocase subunit SecB [K03071]
  secE (BJ6T_43700): preprotein translocase subunit SecE [K03073]
  secF (BJ6T_49860): preprotein translocase subunit SecF [K03074]
  secG (BJ6T_49020): preprotein translocase subunit SecG [K03075]
